One subsystem of zebraGEM2_model (sysbiolux/IDARE-QuickStart), a genome-scale metabolic model of an organism or community that the file does not name: 6 reactions and 23 genes.
The model file names no subsystems; reactions are grouped by the subsystem or pathway that their identifiers have in BiGG, VMH, KEGG or MetaCyc, so a group may be only a fragment of its pathway.

reaction | equation | compartment | EC | gene rule | PMID
[Golgi membrane] | Protein serine + UDP-N-acetyl-D-galactosamine => [(GalNAc)1 (Ser/Thr)1'] + UDP | Golgi apparatus lumen | - | gstp1 or gstm.1 or galnt7 or galnt11 or galnt1 or galnt8b or galnt12 or galnt14 or wbscr17 or si:ch211-15e22.3 or galnt2 or galnt9 or galnt16 or galnt18a | -
[Golgi] | [(GalNAc)1 (Ser/Thr)1'] + UDPgalactose => [(Gal)1 (GalNAc)1 (Ser/Thr)1'] + UDP | Golgi apparatus lumen | 2.4.1.122 | c1galt1c1 or c1galt1b or si:dkey-202e17.1 or c1galt1a | -
[Golgi membrane] | [(Gal)1 (GalNAc)1 (Ser/Thr)1'] + UDP-N-acetyl-D-glucosamine => beta-D-Galactosyl-1,3-(N-acetyl-beta-D-glucosaminyl-1,6)-N-acetyl-D-galactosaminyl-R + UDP | Golgi apparatus lumen | 2.4.1.102 | gcnt3 or gcnt4a | -
[Golgi membrane] | [(Gal)1 (GalNAc)1 (Ser/Thr)1'] + CMP-N-acetylneuraminate => CMP + alpha-N-Acetylneuraminyl-2,3-beta-D-galactosyl-1,3-N-acetyl-alpha-D-galactosaminyl-R | Golgi apparatus lumen | - | st3gal4 or st3gal2 | -
[Golgi membrane] | [(GalNAc)1 (Ser/Thr)1'] + CMP-N-acetylneuraminate => CMP + [(GalNAc)1 (Neu5Ac)1 (Ser/Thr)1'] | Golgi apparatus lumen | 2.4.99.3 | st6galnac1.1 | -
[Golgi membrane] | Core3 g + UDP-N-acetyl-D-glucosamine => Core4 g + UDP | Golgi apparatus lumen | 2.4.1.148 | gcnt3 | -

Genes: gstp1, gstm.1, galnt7, galnt11, galnt1, galnt8b, galnt12, galnt14, wbscr17, si:ch211-15e22.3, galnt2, galnt9, galnt16, galnt18a, c1galt1c1, c1galt1b, si:dkey-202e17.1, c1galt1a, st6galnac1.1, gcnt3, gcnt4a, st3gal4, st3gal2

Subsystem: O-Glycan biosynthesis